One subsystem of Halomonas_elongata_ModelV3 (EnuhBlaise/Halomonas-elongata-Genome-Scale-Model), a genome-scale metabolic model of Halomonas elongata: 8 reactions and 12 genes.
The model file names no subsystems; reactions are grouped by the subsystem or pathway that their identifiers have in BiGG, VMH, KEGG or MetaCyc, so a group may be only a fragment of its pathway.

1. Acetyl-CoA synthetase, EC 6.2.1.1
   Acetate + ATP + CoA => Acetyl-CoA + AMP + Diphosphate  (cytosol)
   Genes: fig_6666666_879901_peg_2782 or fig_6666666_879901_peg_2881

2. Phosphotransacetylase, EC 2.3.1.8
   Acetyl-CoA + Phosphate <=> Acetyl phosphate + CoA  (cytosol)
   Genes: fig_6666666_879901_peg_2226

3. Aldose reductase (acetol)
   Acetol + H+ + NADPH => (S)-Propane-1,2-diol + NADP+  (cytosol)

4. D-Lactaldehyde NAD+ oxidoreductase (glutathione-formylating)
   Reduced glutathione + D-Lactaldehyde + NAD+ <=> H+ + (R)-S-Lactoylglutathione + NADH  (cytosol)
   Genes: fig_6666666_879901_peg_428

5. Oxaloacetate decarboxylase, EC 4.1.1.3
   H+ + Oxaloacetate => CO2 + Pyruvate  (cytosol)
   Genes: fig_6666666_879901_peg_2705 or (fig_6666666_879901_peg_2594 and fig_6666666_879901_peg_2595)

6. Pyruvate flavodoxin oxidoreductase, EC 1.2.7.-, 1.2.7.1
   CoA + H+ + Pyruvate + Flavodoxin (oxidized) - obsolete => Acetyl-CoA + CO2 + Flavodoxin (reduced) - obsolete  (cytosol)
   Genes: (fig_6666666_879901_peg_1324 and fig_6666666_879901_peg_152) or (fig_6666666_879901_peg_1324 and fig_6666666_879901_peg_3037)

7. Alcohol dehydrogenase  reverse rxn  acetaldehyde   ethanol, EC 1.1.1.71
   Acetaldehyde + H+ + NADH => Ethanol + NAD+  (cytosol)
   Genes: fig_6666666_879901_peg_1223 or fig_6666666_879901_peg_715

8. Alcohol dehydrogenase (ethanol), EC 1.1.1.71
   Ethanol + NAD+ <=> Acetaldehyde + H+ + NADH  (cytosol)
   Genes: fig_6666666_879901_peg_1223 or fig_6666666_879901_peg_428 or fig_6666666_879901_peg_715

Subsystem: Pyruvate metabolism